One subsystem of MAG4 (Sahak212/metabolic_models), a genome-scale metabolic model of an organism or community that the file does not name: 18 reactions and 4 genes.

- Phosphate + Adenosine <-> Adenine + Ribose 1-phosphate in the cytosol. Adenosine:phosphate alpha-D-ribosyltransferase (EC 2.4.2.1), encoded by contig_4_6685_5924 or contig_4_408522_407767.
- PRPP + Adenine -> PPi + H+ + AMP in the cytosol. AMP:diphosphate phospho-D-ribosyltransferase (EC 2.4.2.7), encoded by contig_2_375316_375834.
- Phosphate + Deoxyadenosine <-> Adenine + deoxyribose-1-phosphate in the cytosol. Deoxyadenosine:orthophosphate ribosyltransferase (EC 2.4.2.1), encoded by contig_4_6685_5924 or contig_4_408522_407767.
- Phosphate + Deoxyguanosine <-> Guanine + deoxyribose-1-phosphate in the cytosol. Deoxyguanosine:orthophosphate ribosyltransferase (EC 2.4.2.2, 2.4.2.4), encoded by contig_2_509216_510511 or contig_4_6685_5924 or contig_4_408522_407767.
- PRPP + Guanine -> PPi + H+ + GMP in the cytosol. GMP:diphosphate 5-phospho-alpha-D-ribosyltransferase (EC 2.4.2.7), encoded by contig_2_375316_375834.
- Phosphate + Guanosine <-> Ribose 1-phosphate + Guanine in the cytosol. guanosine:phosphate alpha-D-ribosyltransferase (EC 2.4.2.1), encoded by contig_4_6685_5924 or contig_4_408522_407767.
- Phosphate + Inosine <-> Ribose 1-phosphate + HYXN in the cytosol. inosine:phosphate alpha-D-ribosyltransferase (EC 2.4.2.1), encoded by contig_4_6685_5924 or contig_4_408522_407767.
- PRPP + HYXN -> PPi + H+ + IMP in the cytosol. IMP:diphosphate phospho-D-ribosyltransferase (EC 2.4.2.8), no gene assigned.
- Phosphate + Deoxyinosine <-> HYXN + deoxyribose-1-phosphate in the cytosol. Deoxyinosine:orthophosphate ribosyltransferase (EC 2.4.2.2, 2.4.2.4), encoded by contig_2_509216_510511 or contig_4_6685_5924 or contig_4_408522_407767.
- Phosphate + Deoxyuridine <-> Uracil + deoxyribose-1-phosphate in the cytosol. deoxyuridine:orthophosphate 2-deoxy-D-ribosyltransferase (EC 2.4.2.2, 2.4.2.4), encoded by contig_2_509216_510511 or contig_4_6685_5924 or contig_4_408522_407767.
- Phosphate + Nebularine <-> Ribose 1-phosphate + Purine in the cytosol. purine-nucleoside:phosphate ribosyltransferase (EC 2.4.2.1), encoded by contig_4_6685_5924 or contig_4_408522_407767.
- Phosphate + N-Ribosylnicotinamide -> H+ + Ribose 1-phosphate + Nicotinamide in the cytosol. N-Ribosylnicotinamide:orthophosphate ribosyltransferase (EC 2.4.2.1), encoded by contig_4_6685_5924 or contig_4_408522_407767.
- Phosphate + Nicotinate D-ribonucleoside -> H+ + Ribose 1-phosphate + Niacin in the cytosol. Nicotinate D-ribonucleoside:orthophosphate ribosyltransferase (EC 2.4.2.1), encoded by contig_4_6685_5924 or contig_4_408522_407767.
- Phosphate + Xanthosine -> Ribose 1-phosphate + XAN in the cytosol. Xanthosine:orthophosphate ribosyltransferase (EC 2.4.2.1), encoded by contig_4_6685_5924 or contig_4_408522_407767.
- PRPP + XAN -> PPi + H+ + XMP in the cytosol. XMP:pyrophosphate phosphoribosyltransferase (EC 2.4.2.8), no gene assigned.
- PRPP + Mercaptopurine <-> PPi + 6-Thioinosine 5'-monophosphate in the cytosol. 6-thioinosine 5'-monophosphate:diphosphate phospho-D-ribosyltransferase (EC 2.4.2.8), no gene assigned.
- PRPP + 6-Methylmercaptopurine -> PPi + 6-Methylthioinosine-5'-monophosphate in the cytosol. 6-methylthiopurine 5'-monophosphate ribonucleotide:diphosphate phospho-D-ribosyltransferase (EC 2.4.2.8), no gene assigned.
- PRPP + Thioguanine <-> PPi + 6-Thioguanosine monophosphate in the cytosol. 6-thioguanosine monophosphate:diphosphate phospho-D-ribosyltransferase (EC 2.4.2.8), no gene assigned.

Genes: contig_2_375316_375834, contig_4_6685_5924, contig_4_408522_407767, contig_2_509216_510511

Subsystem: guanine and guanosine salvage